One subsystem of AGORA2 Klebsiella pneumoniae 1191100241, a genome-scale metabolic model of Klebsiella pneumoniae 1191100241, version 2.01: 8 reactions and 28 genes.
Reactions are grouped by the subsystem they have in other AGORA2 strains.

1. Aminobutyraldehyde Dehydrogenase, EC 1.2.1.-, 1.2.1.19, 1.2.1.3
   4-Aminobutanal + Water + Nicotinamide adenine dinucleotide -> 4-Aminobutanoate + 2 proton + Nicotinamide adenine dinucleotide - reduced  (cytoplasm)
   Genes: WP_004151035.1 or WP_004151810.1 or WP_004151779.1 or WP_004152003.1 or WP_004143947.1 or ISC_RS0118485 or WP_002901243.1 or WP_019725532.1 or WP_019724995.1 or ISC_RS0120360 or ISC_RS0104665 or ISC_RS0105295 or ISC_RS0105335 or ISC_RS0120545 or WP_002920570.1 or WP_002913227.1 or ISC_RS0106975
   Rhea 19108; KEGG R02549; MetaNetX MNXR95191

2. 4-Aminobutyraldehyde:nad[c]+ oxidoreductase, EC 1.2.1.3
   4-Aminobutanal + Water + Nicotinamide adenine dinucleotide phosphate <-> 4-Aminobutanoate + 2 proton + Nicotinamide adenine dinucleotide phosphate - reduced  (cytoplasm)
   Genes: WP_019724995.1 or ISC_RS0120360 or ISC_RS0104665 or ISC_RS0118485 or WP_002901243.1 or WP_019725532.1 or WP_004143947.1 or WP_004152003.1 or WP_004151035.1 or WP_004151779.1 or WP_004151810.1
   MetaNetX MNXR14923

3. Aspartate 1-Decarboxylase, EC 4.1.1.11, 4.1.1.15
   L-aspartate + proton -> beta-alanine + Carbon dioxide  (cytoplasm)
   Genes: WP_002888834.1 or ISC_RS0103960
   Rhea 19500; KEGG R00489; MetaNetX MNXR96077

4. beta-Alanyl-N(pai)-methyl-L-histidine hydrolase
   Anserine + Water <-> 3-Methylhistidine + beta-alanine  (cytoplasm)
   Genes: WP_004152060.1

5. N-(D-1-carboxyethyl)-beta-alanine:NAD+ oxidoreductase(beta-alanine-forming)
   beta-Alanopine + Water + Nicotinamide adenine dinucleotide <-> beta-alanine + proton + Nicotinamide adenine dinucleotide - reduced + Pyruvate  (cytoplasm)
   Genes: ISC_RS0110605 or ISC_RS0122685 or WP_019725375.1 or WP_002888320.1

6. N-Acetyl-beta-alanine amidohydrolase
   Water + N-Acetyl-beta-alanine <-> Acetate + beta-alanine  (cytoplasm)
   Genes: WP_002894747.1 or ISC_RS0119135

7. beta-Alanyl-CoA cmmonia-lyase
   beta-Alanyl-CoA <-> proton + Ammonium + acryloyl-CoA(4-)  (cytoplasm)
   Genes: WP_004146283.1 or ISC_RS0121410

8. Beta-Aminopropion Aldehyde:NAD+ Oxidoreductase
   beta-Aminopropion aldehyde + Water + Nicotinamide adenine dinucleotide -> beta-alanine + 2 proton + Nicotinamide adenine dinucleotide - reduced  (cytoplasm)
   Genes: WP_004143947.1 or WP_004152003.1 or WP_004151035.1 or WP_004151810.1 or WP_004151779.1 or ISC_RS0104665 or ISC_RS0120360 or WP_019724995.1 or WP_002901243.1 or ISC_RS0118485 or WP_019725532.1 or ISC_RS0106975
   MetaNetX MNXR95891

Genes: WP_004151035.1, WP_004151810.1, WP_004151779.1, WP_004152003.1, WP_004143947.1, ISC_RS0118485, WP_002901243.1, WP_019725532.1, WP_019724995.1, ISC_RS0120360, ISC_RS0104665, ISC_RS0105295, ISC_RS0105335, ISC_RS0120545, WP_002920570.1, WP_002913227.1, ISC_RS0106975, WP_002888834.1, ISC_RS0103960, WP_004146283.1, ISC_RS0121410, WP_004152060.1, ISC_RS0110605, ISC_RS0122685, WP_019725375.1, WP_002888320.1, WP_002894747.1, ISC_RS0119135

Subsystem: Beta-alanine metabolism